Path2Models BMID000000141139: Glycosphingolipid biosynthesis - ganglio series
Organism: Stenotrophomonas maltophilia (strain R551-3)
2 reactions and 1 gene.
The model assigns no subsystems; reactions are grouped by the KEGG pathway of their KEGG reaction, so a group may be only a fragment of its pathway. Arrows are two-way because the pipeline did not curate directions.

reaction | equation | compartment | EC | gene rule | PMID
(N-Acetylneuraminyl)-galactosylglucosylceramide N-acetylgalactosaminyltransferase | H(+) + UDP + beta-D-GalNAc-(1->4)-[alpha-Neu5Ac-(2->3)]-beta-D-Gal-(1->4)-beta-D-Glc-(1<->1')-Cer ⇌ UDP-N-acetyl-alpha-D-galactosamine + alpha-N-acetylneuraminyl-(2->3)-alpha-D-galactosyl-(1->4)-beta-D-glucosyl-(1<->1)-ceramide | intracellular | 2.4.1.165, 2.4.1.92 | Smal_3427 | -
N-Acetyl-D-galactosaminyl-(N-acetylneuraminyl)-D-galactosyl-D- glucosylceramide N-acetylhexosaminohydrolase | H2O + beta-D-GalNAc-(1->4)-[alpha-Neu5Ac-(2->3)]-beta-D-Gal-(1->4)-beta-D-Glc-(1<->1')-Cer ⇌ N-acetyl-D-galactosamine + alpha-N-acetylneuraminyl-(2->3)-alpha-D-galactosyl-(1->4)-beta-D-glucosyl-(1<->1)-ceramide | intracellular | 3.2.1.52 | Smal_3427 | -